Pathway: Toluene degradation - Mycobacterium tuberculosis HKBS1
KEGG pathway mtq00623
Organism: Mycobacterium tuberculosis HKBS1 (Prokaryotes > Bacteria > Actinomycetota > Mycobacterium)
Derived from the reference map by orthology, which does not show that the pathway is active here.
Class: Metabolism > Xenobiotics biodegradation and metabolism

[Reactions]
- 3-Chloro-2-methyldienelactone => 3-Chloro-2-methylmaleylacetate. 3-Chloro-2-methyldienelactone + H2O <=> 3-Chloro-2-methylmaleylacetate (R09220, EC 3.1.1.45). Catalysed by carboxymethylenebutenolidase: HKBS1_2174.
- 2-Chloro-5-methyl-cis-dienelactone => 2-Chloro-5-methylmaleylacetate. 2-Chloro-5-methyl-cis-dienelactone + H2O <=> 2-Chloro-5-methylmaleylacetate (R09222, EC 3.1.1.45). Catalysed by carboxymethylenebutenolidase: HKBS1_2174.
